Chloroalkane and chloroalkene degradation - Streptococcus gallolyticus subsp. gallolyticus ATCC BAA-2069
KEGG pathway sgg00625
Organism: Streptococcus gallolyticus subsp. gallolyticus ATCC BAA-2069 (Prokaryotes > Bacteria > Bacilli > Streptococcus)
The steps and any description are KEGG's general ones. This genome's genes are matched to them by orthology.
Only part of this genome's gene assignments is listed here.
Class: Metabolism > Xenobiotics biodegradation and metabolism

[Reactions]
* trans-3-Chloro-2-propene-1-ol => trans-3-Chloroallyl aldehyde. trans-3-Chloro-2-propene-1-ol + NAD+ <=> trans-3-Chloroallyl aldehyde + NADH + H+ (R05233, EC 1.1.1.1). Catalysed by acetaldehyde dehydrogenase / alcohol dehydrogenase: adhE (SGGBAA2069_c02350).
* cis-3-Chloro-2-propene-1-ol => cis-3-Chloroallyl aldehyde. cis-3-Chloro-2-propene-1-ol + NAD+ <=> cis-3-Chloroallyl aldehyde + NADH + H+ (R05234, EC 1.1.1.1). Catalysed by acetaldehyde dehydrogenase / alcohol dehydrogenase: adhE.
